Carbon fixation in photosynthetic organisms in an organism or community that the file does not name
Subsystem of gapfilled_cpd11462_c0 (C-CoMP-STC/GEM-mit1002), a genome-scale metabolic model of an organism or community that the file does not name. It holds 4 reactions and 3 genes.
The model file names no subsystems; reactions are grouped by the subsystem or pathway that their identifiers have in BiGG, VMH, KEGG or MetaCyc, so a group may be only a fragment of its pathway.

1. ATP:D-ribulose-5-phosphate 1-phosphotransferase (rxn01111_c0), EC 2.7.1.19
   ATP + D-Ribulose5-phosphate → ADP + H+ + D-Ribulose 1,5-bisphosphate  (cytosol)
   Genes: 3845

2. Sedoheptulose 1,7-bisphosphate D-glyceraldehyde-3-phosphate-lyase (rxn01334_c0), EC 4.1.2.-, 4.1.2.13
   Sedoheptulose 1,7-bisphosphate ⇌ Glycerone-phosphate + D-Erythrose4-phosphate  (cytosol)
   Genes: 842

3. D-Fructose 6-phosphate:D-glyceraldehyde-3-phosphate glycolaldehyde transferase (rxn00785_c0), EC 2.2.1.1
   D-fructose-6-phosphate + Glyceraldehyde3-phosphate ⇌ D-Xylulose5-phosphate + D-Erythrose4-phosphate  (cytosol)
   Genes: 839

4. D-fructose-6-phosphate D-erythrose-4-phosphate-lyase (adding phosphate, acetyl-phosphate-forming) (rxn15060_c0), EC 4.1.2.22
   Phosphate + 6-O-phosphonato-beta-D-fructofuranose → H2O + Acetylphosphate + D-Erythrose4-phosphate  (cytosol)